One subsystem of AGORA2 Helicobacter pylori CPY6311, a genome-scale metabolic model of Helicobacter pylori CPY6311, version 2.01: 99 reactions and 6 genes.
Reactions are grouped by the subsystem they have in other AGORA2 strains.

1. 2-methylpropionyl-ACPmalonyl-[acyl-carrier-protein] C-acyltransferase (decarboxylating), EC 2.3.1.41
   2-methylpropionyl-ACP,isobutyryl-ACP + H+ + Malonyl-[acyl-carrier protein] -> 4-methyl-3-oxo-pentanoyl-ACP + acyl carrier protein + CO2  (cytoplasm)
   Genes: DV50_RS03510 and DV50_RS05125

2. 4-methyl-3-oxo-pentanoyl-ACPNADP+ oxidoreductase, EC 1.1.1.100
   4-methyl-3-oxo-pentanoyl-ACP + H+ + NADPH <-> 4-methyl-3-hydroxy-pentanoyl-ACP + NADP+  (cytoplasm)
   Genes: DV50_RS05135 or DV50_RS04640

3. 3-methylbutanoyl-ACPmalonyl-[acyl-carrier-protein] C-acyltransferase (decarboxylating), EC 2.3.1.41
   3-methylbutanoyl-ACP,isovaleryl-ACP + H+ + Malonyl-[acyl-carrier protein] -> 5-methyl-3-oxo-hexanoyl-ACP + acyl carrier protein + CO2  (cytoplasm)
   Genes: DV50_RS05125 and DV50_RS03510

4. 5-methyl-3-oxo-hexanoyl-ACPNADP+ oxidoreductase, EC 1.1.1.100
   5-methyl-3-oxo-hexanoyl-ACP + H+ + NADPH <-> 5-methyl-3-hydroxy-hexanoyl-ACP + NADP+  (cytoplasm)
   Genes: DV50_RS04640 or DV50_RS05135

5. 5-methyl-3-hydroxy-hexanoyl-ACP hydro-lyase, EC 4.2.1.59
   5-methyl-3-hydroxy-hexanoyl-ACP -> 5-methyl-trans-hex-2-enoyl-ACP + H2O  (cytoplasm)

6. 5-methyl-trans-hex-2-enoyl-ACPNAD+ oxidoreductase (A-specific), EC 1.3.1.9
   5-methyl-trans-hex-2-enoyl-ACP + H+ + NADH -> 5-methyl-hexanoyl-ACP + NAD+  (cytoplasm)
   Genes: DV50_RS03480

7. 5-methyl-hexanoyl-ACPmalonyl-[acyl-carrier-protein] C-acyltransferase (decarboxylating), EC 2.3.1.41
   5-methyl-hexanoyl-ACP + H+ + Malonyl-[acyl-carrier protein] -> 7-methyl-3-oxo-octanoyl-ACP + acyl carrier protein + CO2  (cytoplasm)
   Genes: DV50_RS05125 and DV50_RS03510

8. 7-methyl-3-oxo-octanoyl-ACPNADP+ oxidoreductase, EC 1.1.1.100
   7-methyl-3-oxo-octanoyl-ACP + H+ + NADPH <-> 7-methyl-3-hydroxy-octanoyl-ACP + NADP+  (cytoplasm)
   Genes: DV50_RS05135 or DV50_RS04640

9. 7-methyl-3-hydroxy-octanoyl-ACP hydro-lyase, EC 4.2.1.59
   7-methyl-3-hydroxy-octanoyl-ACP -> 7-methyl-trans-oct-2-enoyl-ACP + H2O  (cytoplasm)

10. 7-methyl-trans-oct-2-enoyl-ACPNAD+ oxidoreductase (A-specific), EC 1.3.1.9
   7-methyl-trans-oct-2-enoyl-ACP + H+ + NADH -> 7-methyl-octanoyl-ACP + NAD+  (cytoplasm)
   Genes: DV50_RS03480

11. 7-methyl-octanoyl-ACPmalonyl-[acyl-carrier-protein] C-acyltransferase (decarboxylating), EC 2.3.1.41
   7-methyl-octanoyl-ACP + H+ + Malonyl-[acyl-carrier protein] -> 9-methyl-3-oxo-decanoyl-ACP + acyl carrier protein + CO2  (cytoplasm)
   Genes: DV50_RS03510 and DV50_RS05125

12. 9-methyl-3-oxo-decanoyl-ACPNADP+ oxidoreductase, EC 1.1.1.100
   9-methyl-3-oxo-decanoyl-ACP + H+ + NADPH <-> 9-methyl-3-hydroxy-decanoyl-ACP + NADP+  (cytoplasm)
   Genes: DV50_RS05135 or DV50_RS04640

13. 9-methyl-3-hydroxy-decanoyl-ACP hydro-lyase, EC 4.2.1.59
   9-methyl-3-hydroxy-decanoyl-ACP -> 9-methyl-trans-dec-2-enoyl-ACP + H2O  (cytoplasm)

14. 9-methyl-trans-dec-2-enoyl-ACPNAD+ oxidoreductase (A-specific), EC 1.3.1.9
   9-methyl-trans-dec-2-enoyl-ACP + H+ + NADH -> 9-methyl-decanoyl-ACP + NAD+  (cytoplasm)
   Genes: DV50_RS03480

15. 9-methyl-decanoyl-ACPmalonyl-[acyl-carrier-protein] C-acyltransferase (decarboxylating), EC 2.3.1.41
   9-methyl-decanoyl-ACP + H+ + Malonyl-[acyl-carrier protein] -> 11-methyl-3-oxo-dodecanoyl-ACP + acyl carrier protein + CO2  (cytoplasm)
   Genes: DV50_RS03510 and DV50_RS05125

16. 11-methyl-3-oxo-dodecanoyl-ACPNADP+ oxidoreductase, EC 1.1.1.100
   11-methyl-3-oxo-dodecanoyl-ACP + H+ + NADPH <-> 11-methyl-3-hydroxy-dodecanoyl-ACP + NADP+  (cytoplasm)
   Genes: DV50_RS04640 or DV50_RS05135

17. 11-methyl-3-hydroxy-dodecanoyl-ACP hydro-lyase, EC 4.2.1.59
   11-methyl-3-hydroxy-dodecanoyl-ACP -> 11-methyl-trans-dodec-2-enoyl-ACP + H2O  (cytoplasm)

18. 11-methyl-trans-dodec-2-enoyl-ACPNAD+ oxidoreductase (A-specific), EC 1.3.1.9
   11-methyl-trans-dodec-2-enoyl-ACP + H+ + NADH -> 11-methyl-dodecanoyl-ACP + NAD+  (cytoplasm)
   Genes: DV50_RS03480

19. 11-methyl-dodecanoyl-ACPmalonyl-[acyl-carrier-protein] C-acyltransferase (decarboxylating), EC 2.3.1.41
   11-methyl-dodecanoyl-ACP + H+ + Malonyl-[acyl-carrier protein] -> 13-methyl-3-oxo-tetra-decanoyl-ACP + acyl carrier protein + CO2  (cytoplasm)
   Genes: DV50_RS03510 and DV50_RS05125

20. 13-methyl-3-oxo-tetra-decanoyl-ACPNADP+ oxidoreductase, EC 1.1.1.100
   13-methyl-3-oxo-tetra-decanoyl-ACP + H+ + NADPH <-> 13-methyl-3-hydroxy-tetra-decanoyl-ACP + NADP+  (cytoplasm)
   Genes: DV50_RS05135 or DV50_RS04640

21. 13-methyl-3-hydroxy-tetra-decanoyl-ACP hydro-lyase, EC 4.2.1.59
   13-methyl-3-hydroxy-tetra-decanoyl-ACP -> 13-methyl-trans-tetra-dec-2-enoyl-ACP + H2O  (cytoplasm)

22. 13-methyl-trans-tetra-dec-2-enoyl-ACPNAD+ oxidoreductase (A-specific), EC 1.3.1.9
   13-methyl-trans-tetra-dec-2-enoyl-ACP + H+ + NADH -> 13-methyl-tetra-decanoyl-ACP + NAD+  (cytoplasm)
   Genes: DV50_RS03480

23. 13-methyl-tetra-decanoyl-ACPmalonyl-[acyl-carrier-protein] C-acyltransferase (decarboxylating), EC 2.3.1.41
   13-methyl-tetra-decanoyl-ACP + H+ + Malonyl-[acyl-carrier protein] -> 15-methyl-3-oxo-hexa-decanoyl-ACP + acyl carrier protein + CO2  (cytoplasm)
   Genes: DV50_RS03510 and DV50_RS05125

24. 15-methyl-3-oxo-hexa-decanoyl-ACPNADP+ oxidoreductase, EC 1.1.1.100
   15-methyl-3-oxo-hexa-decanoyl-ACP + H+ + NADPH <-> 15-methyl-3-hydroxy-hexa-decanoyl-ACP + NADP+  (cytoplasm)
   Genes: DV50_RS05135 or DV50_RS04640

25. 15-methyl-3-hydroxy-hexa-decanoyl-ACP hydro-lyase, EC 4.2.1.59
   15-methyl-3-hydroxy-hexa-decanoyl-ACP -> 15-methyl-trans-hexa-dec-2-enoyl-ACP + H2O  (cytoplasm)

26. 15-methyl-trans-hexa-dec-2-enoyl-ACPNAD+ oxidoreductase (A-specific), EC 1.3.1.9
   15-methyl-trans-hexa-dec-2-enoyl-ACP + H+ + NADH -> 15-methyl-hexa-decanoyl-ACP + NAD+  (cytoplasm)
   Genes: DV50_RS03480

27. 4-methyl-3-oxo-hexanoyl-ACPmalonyl-[acyl-carrier-protein] C-acyltransferase (decarboxylating), EC 2.3.1.41
   2-methylbutanoyl-ACP,2-methylbutyryl-ACP + H+ + Malonyl-[acyl-carrier protein] -> 4-methyl-3-oxo-hexanoyl-ACP + acyl carrier protein + CO2  (cytoplasm)
   Genes: DV50_RS05125 and DV50_RS03510

28. 4-methyl-3-oxo-hexanoyl-ACPNADP+ oxidoreductase, EC 1.1.1.100
   4-methyl-3-oxo-hexanoyl-ACP + H+ + NADPH <-> 4-methyl-3-hydroxy-hexanoyl-ACP + NADP+  (cytoplasm)
   Genes: DV50_RS05135 or DV50_RS04640

29. 4-methyl-3-hydroxy-hexanoyl-ACP hydro-lyase, EC 4.2.1.59
   4-methyl-3-hydroxy-hexanoyl-ACP -> 4-methyl-trans-hex-2-enoyl-ACP + H2O  (cytoplasm)

30. 4-methyl-trans-hex-2-enoyl-ACPNAD+ oxidoreductase (A-specific), EC 1.3.1.9
   4-methyl-trans-hex-2-enoyl-ACP + H+ + NADH -> 4-methyl-hexanoyl-ACP + NAD+  (cytoplasm)
   Genes: DV50_RS03480

31. 4-methyl-hexanoyl-ACPmalonyl-[acyl-carrier-protein] C-acyltransferase (decarboxylating), EC 2.3.1.41
   4-methyl-hexanoyl-ACP + H+ + Malonyl-[acyl-carrier protein] -> 6-methyl-3-oxo-octanoyl-ACP + acyl carrier protein + CO2  (cytoplasm)
   Genes: DV50_RS05125 and DV50_RS03510

32. 6-methyl-3-oxo-octanoyl-ACPNADP+ oxidoreductase, EC 1.1.1.100
   6-methyl-3-oxo-octanoyl-ACP + H+ + NADPH <-> 6-methyl-3-hydroxy-octanoyl-ACP + NADP+  (cytoplasm)
   Genes: DV50_RS05135 or DV50_RS04640

33. 6-methyl-3-hydroxy-octanoyl-ACP hydro-lyase, EC 4.2.1.59
   6-methyl-3-hydroxy-octanoyl-ACP -> 6-methyl-trans-oct-2-enoyl-ACP + H2O  (cytoplasm)

34. 6-methyl-trans-oct-2-enoyl-ACPNAD+ oxidoreductase (A-specific), EC 1.3.1.9
   6-methyl-trans-oct-2-enoyl-ACP + H+ + NADH -> 6-methyl-octanoyl-ACP + NAD+  (cytoplasm)
   Genes: DV50_RS03480

35. 6-methyl-octanoyl-ACPmalonyl-[acyl-carrier-protein] C-acyltransferase (decarboxylating), EC 2.3.1.41
   6-methyl-octanoyl-ACP + H+ + Malonyl-[acyl-carrier protein] -> 8-methyl-3-oxo-decanoyl-ACP + acyl carrier protein + CO2  (cytoplasm)
   Genes: DV50_RS03510 and DV50_RS05125

36. 8-methyl-3-oxo-decanoyl-ACPNADP+ oxidoreductase, EC 1.1.1.100
   8-methyl-3-oxo-decanoyl-ACP + H+ + NADPH <-> 8-methyl-3-hydroxy-decanoyl-ACP + NADP+  (cytoplasm)
   Genes: DV50_RS05135 or DV50_RS04640

37. 8-methyl-3-hydroxy-decanoyl-ACP hydro-lyase, EC 4.2.1.59
   8-methyl-3-hydroxy-decanoyl-ACP -> 8-methyl-trans-dec-2-enoyl-ACP + H2O  (cytoplasm)

38. 8-methyl-trans-dec-2-enoyl-ACPNAD+ oxidoreductase (A-specific), EC 1.3.1.9
   8-methyl-trans-dec-2-enoyl-ACP + H+ + NADH -> 8-methyl-decanoyl-ACP + NAD+  (cytoplasm)
   Genes: DV50_RS03480

39. 8-methyl-decanoyl-ACPmalonyl-[acyl-carrier-protein] C-acyltransferase (decarboxylating), EC 2.3.1.41
   8-methyl-decanoyl-ACP + H+ + Malonyl-[acyl-carrier protein] -> 10-methyl-3-oxo-dodecanoyl-ACP + acyl carrier protein + CO2  (cytoplasm)
   Genes: DV50_RS03510 and DV50_RS05125

40. 10-methyl-3-oxo-dodecanoyl-ACPNADP+ oxidoreductase, EC 1.1.1.100
   10-methyl-3-oxo-dodecanoyl-ACP + H+ + NADPH <-> 10-methyl-3-hydroxy-dodecanoyl-ACP + NADP+  (cytoplasm)
   Genes: DV50_RS04640 or DV50_RS05135

41. 10-methyl-3-hydroxy-dodecanoyl-ACP hydro-lyase, EC 4.2.1.59
   10-methyl-3-hydroxy-dodecanoyl-ACP -> 10-methyl-trans-dodec-2-enoyl-ACP + H2O  (cytoplasm)

42. 10-methyl-trans-dodec-2-enoyl-ACPNAD+ oxidoreductase (A-specific), EC 1.3.1.9
   10-methyl-trans-dodec-2-enoyl-ACP + H+ + NADH -> 10-methyl-dodecanoyl-ACP + NAD+  (cytoplasm)
   Genes: DV50_RS03480

43. 10-methyl-dodecanoyl-ACPmalonyl-[acyl-carrier-protein] C-acyltransferase (decarboxylating), EC 2.3.1.41
   10-methyl-dodecanoyl-ACP + H+ + Malonyl-[acyl-carrier protein] -> 12-methyl-3-oxo-tetra-decanoyl-ACP + acyl carrier protein + CO2  (cytoplasm)
   Genes: DV50_RS03510 and DV50_RS05125

44. 12-methyl-3-oxo-tetra-decanoyl-ACPNADP+ oxidoreductase, EC 1.1.1.100
   12-methyl-3-oxo-tetra-decanoyl-ACP + H+ + NADPH <-> 12-methyl-3-hydroxy-tetra-decanoyl-ACP + NADP+  (cytoplasm)
   Genes: DV50_RS05135 or DV50_RS04640

45. 12-methyl-3-hydroxy-tetra-decanoyl-ACP hydro-lyase, EC 4.2.1.59
   12-methyl-3-hydroxy-tetra-decanoyl-ACP -> 12-methyl-trans-tetra-dec-2-enoyl-ACP + H2O  (cytoplasm)

46. 12-methyl-trans-tetra-dec-2-enoyl-ACPNAD+ oxidoreductase (A-specific), EC 1.3.1.9
   12-methyl-trans-tetra-dec-2-enoyl-ACP + H+ + NADH -> 12-methyl-tetra-decanoyl-ACP + NAD+  (cytoplasm)
   Genes: DV50_RS03480

47. 12-methyl-tetra-decanoyl-ACPmalonyl-[acyl-carrier-protein] C-acyltransferase (decarboxylating), EC 2.3.1.41
   12-methyl-tetra-decanoyl-ACP + H+ + Malonyl-[acyl-carrier protein] -> 14-methyl-3-oxo-hexa-decanoyl-ACP + acyl carrier protein + CO2  (cytoplasm)
   Genes: DV50_RS05125 and DV50_RS03510

48. 14-methyl-3-oxo-hexa-decanoyl-ACPNADP+ oxidoreductase, EC 1.1.1.100
   14-methyl-3-oxo-hexa-decanoyl-ACP + H+ + NADPH <-> 14-methyl-3-hydroxy-hexa-decanoyl-ACP + NADP+  (cytoplasm)
   Genes: DV50_RS04640 or DV50_RS05135

49. 14-methyl-3-hydroxy-hexa-decanoyl-ACP hydro-lyase, EC 4.2.1.59
   14-methyl-3-hydroxy-hexa-decanoyl-ACP -> 14-methyl-trans-hexa-dec-2-enoyl-ACP + H2O  (cytoplasm)

50. 14-methyl-trans-hexa-dec-2-enoyl-ACPNAD+ oxidoreductase (A-specific), EC 1.3.1.9
   14-methyl-trans-hexa-dec-2-enoyl-ACP + H+ + NADH -> 14-methyl-hexa-decanoyl-ACP + NAD+  (cytoplasm)
   Genes: DV50_RS03480

51. 10-methyl-trans-undec-2-enoyl-ACPNAD+ oxidoreductase (A-specific), EC 1.3.1.9
   10-methyl-trans-undec-2-enoyl-ACP + H+ + NADH -> 10-methyl-undecanoyl-ACP + NAD+  (cytoplasm)
   Genes: DV50_RS03480

52. 10-methyl-undecanoyl-ACPmalonyl-[acyl-carrier-protein] C-acyltransferase (decarboxylating), EC 2.3.1.41
   10-methyl-undecanoyl-ACP + H+ + Malonyl-[acyl-carrier protein] -> 12-methyl-3-oxo-tridecanoyl-ACP + acyl carrier protein + CO2  (cytoplasm)
   Genes: DV50_RS03510 and DV50_RS05125

53. 12-methyl-3-oxo-tridecanoyl-ACPNADP+ oxidoreductase, EC 1.1.1.100
   12-methyl-3-oxo-tridecanoyl-ACP + H+ + NADPH <-> 12-methyl-3-hydroxy-tridecanoyl-ACP + NADP+  (cytoplasm)
   Genes: DV50_RS04640 or DV50_RS05135

54. 12-methyl-trans-tridec-2-enoyl-ACPNAD+ oxidoreductase (A-specific), EC 1.3.1.9
   12-methyl-trans-tridec-2-enoyl-ACP + H+ + NADH -> 12-methyl-tridecanoyl-ACP + NAD+  (cytoplasm)
   Genes: DV50_RS03480

55. 12-methyl-tridecanoyl-ACPmalonyl-[acyl-carrier-protein] C-acyltransferase (decarboxylating), EC 2.3.1.41
   12-methyl-tridecanoyl-ACP + H+ + Malonyl-[acyl-carrier protein] -> 14-methyl-3-oxo-pentadecanoyl-ACP + acyl carrier protein + CO2  (cytoplasm)
   Genes: DV50_RS03510 and DV50_RS05125

56. 14-methyl-3-oxo-pentadecanoyl-ACPNADP+ oxidoreductase, EC 1.1.1.100
   14-methyl-3-oxo-pentadecanoyl-ACP + H+ + NADPH <-> 14-methyl-3-hydroxy-pentadecanoyl-ACP + NADP+  (cytoplasm)
   Genes: DV50_RS04640 or DV50_RS05135

57. 14-methyl-trans-pentadec-2-enoyl-ACPNAD+ oxidoreductase (A-specific), EC 1.3.1.9
   14-methyl-trans-pentadec-2-enoyl-ACP + H+ + NADH -> 14-methyl-pentadecanoyl-ACP + NAD+  (cytoplasm)
   Genes: DV50_RS03480

58. enoyl-[acyl-carrier-protein] reductase (NADH) (n-C16:0), EC 1.3.1.9
   H+ + NADH + trans-Hexadec-2-enoyl-[acyl-carrier protein] -> NAD+ + Palmitoyl-ACP (n-C16:0ACP)  (cytoplasm)
   Genes: DV50_RS03480

59. 3-oxoacyl-[acyl-carrier-protein] synthase (n-C18:0), EC 2.3.1.41
   H+ + Malonyl-[acyl-carrier protein] + Palmitoyl-ACP (n-C16:0ACP) -> 3-Oxooctadecanoyl-[acyl-carrier protein] + acyl carrier protein + CO2  (cytoplasm)
   Genes: DV50_RS03510 and DV50_RS05125

60. 3-oxoacyl-[acyl-carrier-protein] reductase (n-C18:0), EC 1.1.1.100
   3-Oxooctadecanoyl-[acyl-carrier protein] + H+ + NADPH <-> (R)-3-Hydroxyoctadecanoyl-[acyl-carrier protein] + NADP+  (cytoplasm)
   Genes: DV50_RS04640 or DV50_RS05135

61. enoyl-[acyl-carrier-protein] reductase (NADH) (n-C18:0), EC 1.3.1.9
   H+ + NADH + trans-octadec-2-enoyl-[acyl-carrier protein] -> NAD+ + Octadecanoyl-ACP (n-C18:0ACP)  (cytoplasm)
   Genes: DV50_RS03480

62. 4-methyl-trans-pent-2-enoyl-ACPNAD+ oxidoreductase (A-specific), EC 1.3.1.9
   4-methyl-trans-pent-2-enoyl-ACP + H+ + NADH -> 4-methyl-pentanoyl-ACP + NAD+  (cytoplasm)
   Genes: DV50_RS03480

63. 4-methyl-pentanoyl-ACPmalonyl-[acyl-carrier-protein] C-acyltransferase (decarboxylating), EC 2.3.1.41
   4-methyl-pentanoyl-ACP + H+ + Malonyl-[acyl-carrier protein] -> 6-methyl-3-oxo-heptanoyl-ACP + acyl carrier protein + CO2  (cytoplasm)
   Genes: DV50_RS03510 and DV50_RS05125

64. 6-methyl-3-oxo-heptanoyl-ACPNADP+ oxidoreductase, EC 1.1.1.100
   6-methyl-3-oxo-heptanoyl-ACP + H+ + NADPH <-> 6-methyl-3-hydroxy-heptanoyl-ACP + NADP+  (cytoplasm)
   Genes: DV50_RS05135 or DV50_RS04640

65. 6-methyl-trans-hept-2-enoyl-ACPNAD+ oxidoreductase (A-specific), EC 1.3.1.9
   6-methyl-trans-hept-2-enoyl-ACP + H+ + NADH -> 6-methyl-heptanoyl-ACP + NAD+  (cytoplasm)
   Genes: DV50_RS03480

66. 6-methyl-heptanoyl-ACPmalonyl-[acyl-carrier-protein] C-acyltransferase (decarboxylating), EC 2.3.1.41
   6-methyl-heptanoyl-ACP + H+ + Malonyl-[acyl-carrier protein] -> 8-methyl-3-oxo-nonanoyl-ACP + acyl carrier protein + CO2  (cytoplasm)
   Genes: DV50_RS03510 and DV50_RS05125

67. 8-methyl-3-oxo-nonanoyl-ACPNADP+ oxidoreductase, EC 1.1.1.100
   8-methyl-3-oxo-nonanoyl-ACP + H+ + NADPH <-> 8-methyl-3-hydroxy-nonanoyl-ACP + NADP+  (cytoplasm)
   Genes: DV50_RS04640 or DV50_RS05135

68. 8-methyl-trans-non-2-enoyl-ACPNAD+ oxidoreductase (A-specific), EC 1.3.1.9
   8-methyl-trans-non-2-enoyl-ACP + H+ + NADH -> 8-methyl-nonanoyl-ACP + NAD+  (cytoplasm)
   Genes: DV50_RS03480

69. 8-methyl-nonanoyl-ACPmalonyl-[acyl-carrier-protein] C-acyltransferase (decarboxylating), EC 2.3.1.41
   8-methyl-nonanoyl-ACP + H+ + Malonyl-[acyl-carrier protein] -> 10-methyl-3-oxo-undecanoyl-ACP + acyl carrier protein + CO2  (cytoplasm)
   Genes: DV50_RS05125 and DV50_RS03510

70. 10-methyl-3-oxo-undecanoyl-ACPNADP+ oxidoreductase, EC 1.1.1.100
   10-methyl-3-oxo-undecanoyl-ACP + H+ + NADPH <-> 10-methyl-3-hydroxy-undecanoyl-ACP + NADP+  (cytoplasm)
   Genes: DV50_RS04640 or DV50_RS05135

71. Fatty-Acid- Coenzyme A Ligase (Tetradecanoate), EC 6.2.1.3
   ATP + CoA + tetradecanoate (n-C14:0) -> AMP + Diphosphate + Tetradecanoyl-CoA (n-C14:0CoA)  (cytoplasm)

72. beta-ketoacyl-ACP synthase, EC 2.3.1.41
   Acetyl-ACP + H+ + Malonyl-[acyl-carrier protein] -> acyl carrier protein + Acetoacetyl-ACP + CO2  (cytoplasm)
   Genes: DV50_RS03510 and DV50_RS05125

73. 3-oxoacyl-[acyl-carrier-protein] reductase (n-C4:0), EC 1.1.1.100
   Acetoacetyl-ACP + H+ + NADPH <-> (3R)-3-Hydroxyacyl-[acyl-carrier protein] + NADP+  (cytoplasm)
   Genes: DV50_RS04640 or DV50_RS05135 or WP_001212871.1

74. 3-hydroxyacyl-[acyl-carrier-protein] dehydratase (n-C4:0), EC 4.2.1.59
   (3R)-3-Hydroxyacyl-[acyl-carrier protein] -> But-2-enoyl-[acyl-carrier protein] + H2O  (cytoplasm)

75. enoyl-[acyl-carrier-protein] reductase (NADH) (n-C4:0), EC 1.3.1.9
   But-2-enoyl-[acyl-carrier protein] + H+ + NADH -> Butyryl-ACP (n-C4:0ACP) + NAD+  (cytoplasm)
   Genes: DV50_RS03480

76. 3-oxoacyl-[acyl-carrier-protein] synthase (n-C6:0), EC 2.3.1.41
   Butyryl-ACP (n-C4:0ACP) + H+ + Malonyl-[acyl-carrier protein] -> 3-Oxohexanoyl-[acyl-carrier protein] + acyl carrier protein + CO2  (cytoplasm)
   Genes: DV50_RS05125 and DV50_RS03510

77. 3-oxoacyl-[acyl-carrier-protein] reductase (n-C6:0), EC 1.1.1.100
   3-Oxohexanoyl-[acyl-carrier protein] + H+ + NADPH <-> (R)-3-Hydroxyhexanoyl-[acyl-carrier protein] + NADP+  (cytoplasm)
   Genes: DV50_RS05135 or DV50_RS04640 or WP_001212871.1

78. 3-hydroxyacyl-[acyl-carrier-protein] dehydratase (n-C6:0), EC 4.2.1.59
   (R)-3-Hydroxyhexanoyl-[acyl-carrier protein] -> H2O + trans-Hex-2-enoyl-[acyl-carrier protein]  (cytoplasm)

79. enoyl-[acyl-carrier-protein] reductase (NADH) (n-C6:0), EC 1.3.1.9
   H+ + NADH + trans-Hex-2-enoyl-[acyl-carrier protein] -> Hexanoyl-ACP (n-C6:0ACP) + NAD+  (cytoplasm)
   Genes: DV50_RS03480

80. 3-oxoacyl-[acyl-carrier-protein] synthase (n-C8:0), EC 2.3.1.41
   H+ + Hexanoyl-ACP (n-C6:0ACP) + Malonyl-[acyl-carrier protein] -> 3-Oxooctanoyl-[acyl-carrier protein] + acyl carrier protein + CO2  (cytoplasm)
   Genes: DV50_RS05125 and DV50_RS03510

81. 3-oxoacyl-[acyl-carrier-protein] reductase (n-C8:0), EC 1.1.1.100
   3-Oxooctanoyl-[acyl-carrier protein] + H+ + NADPH <-> (R)-3-Hydroxyoctanoyl-[acyl-carrier protein] + NADP+  (cytoplasm)
   Genes: DV50_RS05135 or DV50_RS04640 or WP_001212871.1

82. 3-hydroxyacyl-[acyl-carrier-protein] dehydratase (n-C8:0), EC 4.2.1.59
   (R)-3-Hydroxyoctanoyl-[acyl-carrier protein] -> H2O + trans-Oct-2-enoyl-[acyl-carrier protein]  (cytoplasm)

83. enoyl-[acyl-carrier-protein] reductase (NADH) (n-C8:0), EC 1.3.1.9
   H+ + NADH + trans-Oct-2-enoyl-[acyl-carrier protein] -> NAD+ + Octanoyl-ACP (n-C8:0ACP)  (cytoplasm)
   Genes: DV50_RS03480

84. 3-oxoacyl-[acyl-carrier-protein] synthase (n-C10:0), EC 2.3.1.41
   H+ + Malonyl-[acyl-carrier protein] + Octanoyl-ACP (n-C8:0ACP) -> 3-Oxodecanoyl-[acyl-carrier protein] + acyl carrier protein + CO2  (cytoplasm)
   Genes: DV50_RS05125 and DV50_RS03510

85. 3-oxoacyl-[acyl-carrier-protein] reductase (n-C10:0), EC 1.1.1.100
   3-Oxodecanoyl-[acyl-carrier protein] + H+ + NADPH <-> (R)-3-Hydroxydecanoyl-[acyl-carrier protein] + NADP+  (cytoplasm)
   Genes: DV50_RS05135 or DV50_RS04640 or WP_001212871.1

86. 3-hydroxyacyl-[acyl-carrier-protein] dehydratase (n-C10:0), EC 4.2.1.59
   (R)-3-Hydroxydecanoyl-[acyl-carrier protein] -> H2O + trans-Dec-2-enoyl-[acyl-carrier protein]  (cytoplasm)

87. enoyl-[acyl-carrier-protein] reductase (NADH) (n-C10:0), EC 1.3.1.9
   H+ + NADH + trans-Dec-2-enoyl-[acyl-carrier protein] -> Decanoyl-ACP (n-C10:0ACP) + NAD+  (cytoplasm)
   Genes: DV50_RS03480

88. 3-oxoacyl-[acyl-carrier-protein] synthase (n-C12:0), EC 2.3.1.41
   Decanoyl-ACP (n-C10:0ACP) + H+ + Malonyl-[acyl-carrier protein] -> 3-Oxododecanoyl-[acyl-carrier protein] + acyl carrier protein + CO2  (cytoplasm)
   Genes: DV50_RS05125 and DV50_RS03510

89. 3-oxoacyl-[acyl-carrier-protein] reductase (n-C12:0), EC 1.1.1.100
   3-Oxododecanoyl-[acyl-carrier protein] + H+ + NADPH <-> (R)-3-Hydroxydodecanoyl-[acyl-carrier protein] + NADP+  (cytoplasm)
   Genes: DV50_RS04640 or DV50_RS05135 or WP_001212871.1

90. 3-hydroxyacyl-[acyl-carrier-protein] dehydratase (n-C12:0), EC 4.2.1.59
   (R)-3-Hydroxydodecanoyl-[acyl-carrier protein] -> H2O + trans-Dodec-2-enoyl-[acyl-carrier protein]  (cytoplasm)

91. enoyl-[acyl-carrier-protein] reductase (NADH) (n-C12:0), EC 1.3.1.9
   H+ + NADH + trans-Dodec-2-enoyl-[acyl-carrier protein] -> Dodecanoyl-ACP (n-C12:0ACP) + NAD+  (cytoplasm)
   Genes: DV50_RS03480

92. 3-oxoacyl-[acyl-carrier-protein] synthase (n-C14:0), EC 2.3.1.41
   Dodecanoyl-ACP (n-C12:0ACP) + H+ + Malonyl-[acyl-carrier protein] -> 3-Oxotetradecanoyl-[acyl-carrier protein] + acyl carrier protein + CO2  (cytoplasm)
   Genes: DV50_RS05125 and DV50_RS03510

93. 3-oxoacyl-[acyl-carrier-protein] reductase (n-C14:0), EC 1.1.1.100
   3-Oxotetradecanoyl-[acyl-carrier protein] + H+ + NADPH <-> (R)-3-Hydroxytetradecanoyl-[acyl-carrier protein] + NADP+  (cytoplasm)
   Genes: DV50_RS05135 or DV50_RS04640 or WP_001212871.1

94. 3-hydroxyacyl-[acyl-carrier-protein] dehydratase (n-C14:0), EC 4.2.1.59
   (R)-3-Hydroxytetradecanoyl-[acyl-carrier protein] -> H2O + trans-Tetradec-2-enoyl-[acyl-carrier protein]  (cytoplasm)

95. enoyl-[acyl-carrier-protein] reductase (NADH) (n-C14:0), EC 1.3.1.9
   H+ + NADH + trans-Tetradec-2-enoyl-[acyl-carrier protein] -> Myristoyl-ACP (n-C14:0ACP) + NAD+  (cytoplasm)
   Genes: DV50_RS03480

96. 3-oxoacyl-[acyl-carrier-protein] synthase (n-C16:0), EC 2.3.1.41
   H+ + Malonyl-[acyl-carrier protein] + Myristoyl-ACP (n-C14:0ACP) -> 3-Oxohexadecanoyl-[acyl-carrier protein] + acyl carrier protein + CO2  (cytoplasm)
   Genes: DV50_RS05125 and DV50_RS03510

97. 3-oxoacyl-[acyl-carrier-protein] reductase (n-C16:0), EC 1.1.1.100
   3-Oxohexadecanoyl-[acyl-carrier protein] + H+ + NADPH <-> R-3-hydroxypalmitoyl-[acyl-carrier protein] + NADP+  (cytoplasm)
   Genes: DV50_RS04640 or DV50_RS05135 or WP_001212871.1

98. Fatty acid biosynthesis (n-C18:0)
   Acetoacetyl-ACP + 23 H+ + 7 Malonyl-[acyl-carrier protein] + 16 NADPH -> 7 acyl carrier protein + 7 CO2 + 8 H2O + 16 NADP+ + Octadecanoyl-ACP (n-C18:0ACP)  (cytoplasm)

99. Fatty Acid Synthase Polyunsaturated Fatty Acid Biosynthesis, EC 2.3.1.85
   3-Oxostearoyl-ACP + H+ + NADPH -> 3-Hydroxystearoyl-ACP + NADP+  (cytoplasm)
   Genes: WP_001212871.1

Genes: DV50_RS05135, DV50_RS04640, WP_001212871.1, DV50_RS05125, DV50_RS03510, DV50_RS03480

Subsystem: Fatty acid synthesis